One subsystem of AGORA 1.03 Pseudomonas oleovorans MOIL14HWK12, a genome-scale metabolic model of Pseudomonas oleovorans MOIL14HWK12: 9 reactions and 14 genes.

reaction | equation | compartment | EC | gene rule | PMID
glutamate racemase | D-Glutamate <-> L-glutamate(1-) | cytosol | 5.1.1.3 | g.206609.CDS.2596 or g.206609.CDS.2353 | -
4-aminobutyrate transaminase | 4-Aminobutanoate + 2-Oxoglutarate <-> L-glutamate(1-) + Succinic semialdehyde | cytosol | - | g.206609.CDS.1860 or g.206609.CDS.3665 | -
Glutamine Synthetase | ATP + L-glutamate(1-) + Ammonium -> ADP + L-glutamine + H+ + phosphate | cytosol | 6.3.1.2 | (g.206609.CDS.3141 or g.206609.CDS.1875) or g.206609.CDS.2040 | -
glutaminase | L-glutamine + H2O -> L-glutamate(1-) + Ammonium | cytosol | 1.4.1.13, 1.4.7.1, 3.5.1.2 | g.206609.CDS.3203 or g.206609.CDS.3328 | -
Glutamate Decarboxylase | L-glutamate(1-) + H+ -> 4-Aminobutanoate + CO2 | cytosol | 4.1.1.15 | g.206609.CDS.4067 | -
glutamate dehydrogenase (NAD) | L-glutamate(1-) + H2O + NAD+ -> 2-Oxoglutarate + H+ + NADH + Ammonium | cytosol | 1.4.1.2, 1.4.1.3, 1.4.1.4 | g.206609.CDS.2310 | -
L-Glutamate:NADP+ oxidoreductase (transaminating) | 2 L-glutamate(1-) + NADP+ <-> 2-Oxoglutarate + L-glutamine + H+ + NADPH | cytosol | - | g.206609.CDS.3250 and g.206609.CDS.3116 | -
1-pyrroline-5-carboxylate dehydrogenase | 1-Pyrroline-5-carboxylate + 2 H2O + NAD+ -> L-glutamate(1-) + H+ + NADH | cytosol | 1.2.1.88, 1.5.1.12 | g.206609.CDS.2639 | -
1-pyrroline-5-carboxylate dehydrogenase | L-Glutamate 5-semialdehyde + H2O + NAD+ -> L-glutamate(1-) + 2 H+ + NADH | cytosol | 1.2.1.88, 1.5.1.12 | g.206609.CDS.2639 | -

Subsystem: Glutamate metabolism